176279.9 (emmamglass/Bacterial_Pathogens_GENRE_Database): Taurine and hypotaurine metabolism
Organism: Staphylococcus epidermidis RP62A
3 reactions and 3 genes.
The model file names no subsystems; reactions are grouped by the subsystem or pathway that their identifiers have in BiGG, VMH, KEGG or MetaCyc, so a group may be only a fragment of its pathway.
The model names genes by KEGG entries, such as ser:SERP1275. These are probably homologs, not this organism's own genes.

1. Acetate Kinase (Ec:2.7.2.1) (rxn34299_c), EC 2.7.2.15
   ATP + Acetate ⇌ ADP + Acetylphosphate  (cytosol)
   Genes: ser:SERP1275

2. Acetyl-Coa:Phosphate Acetyltransferase (rxn34298_c), EC 2.3.1.8
   Phosphate + Acetyl-CoA ⇌ CoA + Acetylphosphate  (cytosol)
   Genes: ser:SERP0236

3. (5-L-Glutamyl)-Peptide:Taurine 5-Glutamyltransferase (rxn06025_c), EC 2.3.2.2
   Taurine + (5-L-Glutamyl)-peptide ⇌ 5-Glutamyl-taurine + Peptide  (cytosol)
   Genes: ser:SERP2103